bin_41 (hariszaf/microbetag): Alternate Carbon and Nitrogen source, Amines and Polyamines Metabolism
Organism: an organism or community that the file does not name
7 reactions and 4 genes.
The model file names no subsystems; reactions are grouped by the subsystem or pathway that their identifiers have in BiGG, VMH, KEGG or MetaCyc, so a group may be only a fragment of its pathway.

1. CHOLINE-SULFATASE-RXN, EC 3.1.6.6
   Choline sulfate + H2O => Choline + H+ + Sulfate  (cytosol)
   Genes: bin_41_peg_2915

2. Carnitine 3 dehydrogenase
   L-Carnitine + Nicotinamide adenine dinucleotide => 3 dehydrocarnitine + H+ + Nicotinamide adenine dinucleotide - reduced  (cytosol)

3. 3 oxoacid CoA transferase  Succinyl CoA dehydrocarnitine
   3 dehydrocarnitine + Succinyl-CoA => 3 dehydrocarnitine coenzyme A + Succinate  (cytosol)
   Genes: bin_41_peg_2686 and bin_41_peg_2687

4. Glycine betaine CoA C acetyltransferase
   Coenzyme A + 3 dehydrocarnitine coenzyme A <=> Acetyl-CoA + Glycine betaine coenzyme A  (cytosol)
   Genes: bin_41_peg_6200

5. Glycine betaine CoA thioesterase
   Glycine betaine coenzyme A + H2O => Coenzyme A + Glycine betaine + H+  (cytosol)

6. Glycine betaine demethylase
   Glycine betaine + H2O + O2 => N,N-Dimethylglycine + Formaldehyde + Hydrogen peroxide  (cytosol)

7. Dimethylglycine dehydrogenase
   N,N-Dimethylglycine + H2O + Nicotinamide adenine dinucleotide <=> Formaldehyde + H+ + Nicotinamide adenine dinucleotide - reduced + Sarcosine  (cytosol)